One subsystem of AGORA2 Pseudomonas aeruginosa AH16, a genome-scale metabolic model of Pseudomonas aeruginosa AH16, version 2.01: 17 reactions and 34 genes.
Reactions are grouped by the subsystem they have in other AGORA2 strains.

1. 5aizc decarboxylase, EC 4.1.1.21
   5-amino-1-(5-phospho-D-ribosyl)imidazole-4-carboxylate + H+ -> 5-amino-1-(5-phospho-D-ribosyl)imidazole + CO2  (cytoplasm)
   Genes: (B223_RS0117645 and B223_RS0117650) or B223_RS0117645 or B223_RS0117650

2. Adenosine Deaminase, EC 3.5.4.4
   Adenosine + H2O + H+ -> Inosine + Ammonium  (cytoplasm)
   Genes: WP_016852323.1 or B223_RS0109305

3. Purine-Nucleoside Phosphorylase (Inosine), EC 2.4.2.1, 2.4.2.15
   Inosine + phosphate <-> Hypoxanthine + alpha-D-Ribose 1-phosphate  (cytoplasm)
   Genes: B223_RS0111825 or WP_003122081.1

4. Purine-Nucleoside Phosphorylase (Deoxyinosine), EC 2.4.2.1, 2.4.2.4
   Deoxyinosine + phosphate <-> 2-Deoxy-D-ribose 1-phosphate + Hypoxanthine  (cytoplasm)
   Genes: B223_RS0111825

5. Purine-Nucleoside Phosphorylase (Deoxyadenosine), EC 2.4.2.1
   2-deoxyadenosine + phosphate <-> 2-Deoxy-D-ribose 1-phosphate + Adenine  (cytoplasm)
   Genes: B223_RS0111825

6. Purine-Nucleoside Phosphorylase (Deoxyguanosine), EC 2.4.2.1, 2.4.2.4
   Deoxyguanosine + phosphate <-> 2-Deoxy-D-ribose 1-phosphate + Guanine  (cytoplasm)
   Genes: B223_RS0111825

7. Guanine Deaminase, EC 3.5.4.3
   Guanine + H2O + H+ -> Ammonium + Xanthine  (cytoplasm)
   Genes: WP_003083342.1 or B223_RS0109375 or WP_003101232.1 or B223_RS0109335 or B223_RS0122265 or WP_016852323.1 or B223_RS0109305

8. xanthine phosphoribosyltransferase, EC 2.4.2.22, 2.4.2.8
   5-Phospho-alpha-D-ribose 1-diphosphate + Xanthine -> Diphosphate + Xanthosine 5-phosphate  (cytoplasm)
   Genes: WP_003099341.1 or B223_RS0121410 or WP_003096508.1 or B223_RS0102010

9. Xanthine:NAD+ Oxidoreductase, EC 1.17.1.4
   H2O + NAD+ + Xanthine -> H+ + NADH + Urate  (cytoplasm)
   Genes: B223_RS0129585 or (B223_RS0122280 and B223_RS0122280 and B223_RS0122275)

10. urate[c]:oxygen oxidoreductase, EC 1.7.3.3
   H2O + O2 + Urate -> 5-Hydroxyisourate + Hydrogen peroxide  (cytoplasm)
   Genes: WP_003089494.1

11. 5-Hydroxyisourate amidohydrolase
   5-Hydroxyisourate + H2O <-> 5-Hydroxy-2-oxo-4-ureido-2,5-dihydro-1H-imidazole-5-carboxylate + H+  (cytoplasm)
   Genes: WP_003122312.1 or WP_003092068.1 or B223_RS0103645 or B223_RS0108490 or WP_003128956.1 or B223_RS0110600

12. Purine-Nucleoside Phosphorylase (Guanosine), EC 2.4.2.1, 2.4.2.15
   Guanosine + phosphate <-> Guanine + alpha-D-Ribose 1-phosphate  (cytoplasm)
   Genes: B223_RS0111825 or WP_003122081.1

13. adenosine hydrolase, EC 3.2.2.8
   Adenosine + H2O -> Adenine + D-ribose  (cytoplasm)
   Genes: B223_RS0109330 or B223_RS0103490 or WP_003099900.1

14. Allantoate amidinohydrolase, EC 3.5.3.4
   allantoate + H2O <-> (-)-Ureidoglycolate + Urea  (cytoplasm)
   Genes: B223_RS0120825 or WP_003083331.1 or WP_003091455.1

15. Ureidoglycine aminohydrolase, EC 3.5.3.26
   H2O + Ureidoglycine <-> Ammonium + (-)-Ureidoglycolate  (cytoplasm)
   Genes: B223_RS0111715 or WP_016852349.1

16. 5-Nucleotidase (IMP), EC 3.1.3.5, 3.1.3.99
   H2O + IMP -> Inosine + phosphate  (cytoplasm)
   Genes: WP_003106611.1

17. 5-Ureido-4-imidazole carboxylate hydrolase
   5-Ureido-4-imidazole carboxylate + H2O + 2 H+ <-> 4-Amino-5-imidazolecarboxylic acid + CO2 + Ammonium  (cytoplasm)
   Genes: WP_016852349.1 or B223_RS0111715

Genes: B223_RS0117645, B223_RS0117650, WP_003122312.1, WP_003092068.1, B223_RS0103645, B223_RS0108490, WP_003128956.1, B223_RS0110600, WP_016852323.1, B223_RS0109305, B223_RS0109330, B223_RS0103490, WP_003099900.1, B223_RS0120825, WP_003083331.1, WP_003091455.1, WP_003083342.1, B223_RS0109375, WP_003101232.1, B223_RS0109335, B223_RS0122265, WP_003106611.1, B223_RS0111825, WP_003122081.1, WP_016852349.1, B223_RS0111715, WP_003089494.1, WP_003099341.1, B223_RS0121410, WP_003096508.1, B223_RS0102010, B223_RS0129585, B223_RS0122280, B223_RS0122275

Subsystem: Purine catabolism